Glycerophospholipid metabolism in Listeria monocytogenes J0161 (part 1 of 2)
Subsystem of Listeria_monocytogenes_J0161_FSL_R2_499 (opencobra/cobratoolbox), a genome-scale metabolic model of Listeria monocytogenes J0161. It holds 164 reactions and 19 genes.

1. 14-methyl-hexa-decanoyl-ACP[acyl-carrier-protein] transferase (AIHPDCOATA)
   14-methyl-hexa-decanoyl-ACP + Coenzyme A ⇌ acyl carrier protein + fa12coa,Anteiso-C17:0 CoA Anteisoheptadecanoyl-CoA  (cytosol)
   Genes: 393130.11.peg.1855

2. 2-methylbutanoyl-CoA[acyl-carrier-protein] transferase (2MBCOATA)
   2-methylbutanoyl-CoA(4-) + acyl carrier protein ⇌ 2-methylbutanoyl-ACP,2-methylbutyryl-ACP + Coenzyme A  (cytosol)
   Genes: 393130.11.peg.1855

3. 12-methyl-tetra-decanoyl-ACP[acyl-carrier-protein] transferase (AIPDCOATA)
   12-methyl-tetra-decanoyl-ACP + Coenzyme A ⇌ acyl carrier protein + fa4coa,Anteiso-C15:0 CoA Anteisopentadecanoyl-CoA  (cytosol)
   Genes: 393130.11.peg.1855

4. 2-methylpropionyl-CoA[acyl-carrier-protein] transferase (IBCOATA)
   acyl carrier protein + isobutyryl-CoA(4-) ⇌ 2-methylpropionyl-ACP,isobutyryl-ACP + Coenzyme A  (cytosol)
   Genes: 393130.11.peg.1855

5. 14-methyl-pentadecanoyl-ACP[acyl-carrier-protein] transferase (IHDCOATA)
   14-methyl-pentadecanoyl-ACP + Coenzyme A ⇌ acyl carrier protein + fa6coa,Iso-C16:0 CoA Isohexadecanoyl-CoA  (cytosol)
   Genes: 393130.11.peg.1855

6. 15-methyl-hexa-decanoyl-ACP[acyl-carrier-protein] transferase (IHPDCOATA)
   15-methyl-hexa-decanoyl-ACP + Coenzyme A ⇌ acyl carrier protein + fa11coa, Iso-C17:0 CoA Isoheptadecanoyl-CoA  (cytosol)
   Genes: 393130.11.peg.1855

7. 13-methyl-tetra-decanoyl-ACP[acyl-carrier-protein] transferase (IPDCOATA)
   13-methyl-tetra-decanoyl-ACP + Coenzyme A ⇌ acyl carrier protein + fa3coa,Iso-C15:0 CoA Isopentadecanoyl-CoA  (cytosol)
   Genes: 393130.11.peg.1855

8. 12-methyl-tridecanoyl-ACP[acyl-carrier-protein] transferase (ITDCOATA)
   12-methyl-tridecanoyl-ACP + Coenzyme A ⇌ acyl carrier protein + fa1coa,Iso-C14:0 CoA Isotetradecanoyl-CoA  (cytosol)
   Genes: 393130.11.peg.1855

9. 3-methylbutanoyl-CoA[acyl-carrier-protein] transferase (IVCOATA)
   acyl carrier protein + Isovaleryl-CoA ⇌ 3-methylbutanoyl-ACP,isovaleryl-ACP + Coenzyme A  (cytosol)
   Genes: 393130.11.peg.1855

10. hexadecanoyl-ACP[acyl-carrier-protein] transferase (PMTCOATA)
   Coenzyme A + Palmitoyl-ACP (n-C16:0ACP) ⇌ acyl carrier protein + Palmitoyl-CoA (n-C16:0CoA)  (cytosol)
   Genes: 393130.11.peg.1855

11. stearyl-ACP[acyl-carrier-protein] transferase (STCOATA)
   Coenzyme A + Octadecanoyl-ACP (n-C18:0ACP) ⇌ acyl carrier protein + Stearoyl-CoA (n-C18:0CoA)  (cytosol)
   Genes: 393130.11.peg.1855

12. tetradecanoyl-ACP[acyl-carrier-protein] transferase (TDCOATA)
   Coenzyme A + Myristoyl-ACP (n-C14:0ACP) ⇌ acyl carrier protein + Tetradecanoyl-CoA (n-C14:0CoA)  (cytosol)
   Genes: 393130.11.peg.1855

13. myristoyl-1-acylglycerol-3-phosphate O-acyltransferase (ACOAAGPAT140)
   1-tetradecanoyl-sn-glycerol 3-phosphate + Tetradecanoyl-CoA (n-C14:0CoA) → Coenzyme A + 1,2-ditetradecanoyl-sn-glycerol 3-phosphate  (cytosol)
   Genes: 393130.11.peg.1694

14. CDP-diacylglycerol synthetase (n-C14:0) (DASYN140), EC 2.7.7.41
   CTP + proton + 1,2-ditetradecanoyl-sn-glycerol 3-phosphate → CDP-1,2-ditetradecanoylglycerol + Diphosphate  (cytosol)
   Genes: 393130.11.peg.1361

15. Phosphatidylglycerol synthase (n-C14:0) (PGSA140)
   CDP-1,2-ditetradecanoylglycerol + Glycerol 3-phosphate → CMP + proton + Phosphatidylglycerophosphate (ditetradecanoyl, n-C14:0)  (cytosol)
   Genes: 393130.11.peg.1440

16. Phosphatidylserine syntase (n-C14:0) (PSSA140)
   CDP-1,2-ditetradecanoylglycerol + L-serine → CMP + proton + phosphatidylserine (ditetradecanoyl, n-C14:0)  (cytosol)

17. Phosphatidylserine decarboxylase (n-C14:0) (PSD140)
   proton + phosphatidylserine (ditetradecanoyl, n-C14:0) → carbon dioxide + phosphatidylethanolamine (ditetradecanoyl, n-C14:0)  (cytosol)

18. stearoyl-1-acylglycerol-3-phosphate O-acyltransferase (ACOAAGPAT180)
   1-octadecanoyl-sn-glycerol 3-phosphate + Stearoyl-CoA (n-C18:0CoA) → Coenzyme A + 1,2-dioctadecanoyl-sn-glycerol 3-phosphate  (cytosol)
   Genes: 393130.11.peg.1694

19. CDP-diacylglycerol synthetase (n-C18:0) (DASYN180), EC 2.7.7.41
   CTP + proton + 1,2-dioctadecanoyl-sn-glycerol 3-phosphate → CDP-1,2-dioctadecanoylglycerol + Diphosphate  (cytosol)
   Genes: 393130.11.peg.1361

20. Phosphatidylglycerol synthase (n-C18:0) (PGSA180), EC 2.7.8.5
   CDP-1,2-dioctadecanoylglycerol + Glycerol 3-phosphate → CMP + proton + Phosphatidylglycerophosphate (dioctadecanoyl, n-C18:0)  (cytosol)
   Genes: 393130.11.peg.1440

21. phosphatidylglycerol phosphate phosphatase (n-C18:0) (PGPP180), EC 3.1.3.27
   Water + Phosphatidylglycerophosphate (dioctadecanoyl, n-C18:0) → Phosphatidylglycerol (dioctadecanoyl, n-C18:0) + hydrogenphosphate  (cytosol)

22. stearoyl-cardiolipin synthase (CLPNS180)
   2 Phosphatidylglycerol (dioctadecanoyl, n-C18:0) ⇌ cardiolipin (tetraoctadecanoyl, n-C18:0) + Glycerol  (cytosol)
   Genes: 393130.11.peg.8 or 393130.11.peg.2566

23. myristoyl-cardiolipin synthase (CLPNS140)
   2 Phosphatidylglycerol (ditetradecanoyl, n-C14:0) ⇌ cardiolipin (tetratetradecanoyl, n-C14:0) + Glycerol  (cytosol)
   Genes: 393130.11.peg.8 or 393130.11.peg.2566

24. palmitoyl-cardiolipin synthase (CLPNS160)
   2 Phosphatidylglycerol (dihexadecanoyl, n-C16:0) ⇌ cardiolipin (tetrahexadecanoyl, n-C16:0) + Glycerol  (cytosol)
   Genes: 393130.11.peg.8 or 393130.11.peg.2566

25. anteisopentadecanoyl-cardiolipin synthase (CLPNSAI15)
   2 Phosphatidylglycerol (12-methyl-tetradecanoyl, anteiso-C15) ⇌ cardiolipin (12-methyl-tetradecanoyl, anteiso-C15) + Glycerol  (cytosol)
   Genes: 393130.11.peg.8 or 393130.11.peg.2566

26. anteisoheptadecanoyl-cardiolipin synthase (CLPNSAI17)
   2 Phosphatidylglycerol (14-methyl-hexadecanoyl, anteiso-C17) ⇌ cardiolipin (14-methyl-hexadecanoyl, anteiso-C17) + Glycerol  (cytosol)
   Genes: 393130.11.peg.8 or 393130.11.peg.2566

27. isotetradecanoyl-cardiolipin synthase (CLPNSI14)
   2 Phosphatidylglycerol (12-methyltridecanoyl, iso-C14) ⇌ cardiolipin (12-methyl-tridecanoyl, iso-C14) + Glycerol  (cytosol)
   Genes: 393130.11.peg.8 or 393130.11.peg.2566

28. isopentadecanoyl-cardiolipin synthase (CLPNSI15)
   2 Phosphatidylglycerol (13-methyltetradecanoyl, iso-C15) ⇌ cardiolipin (13-methyl-tetradecanoyl, iso-C15) + Glycerol  (cytosol)
   Genes: 393130.11.peg.8 or 393130.11.peg.2566

29. isohexadecanoyl-cardiolipin synthase (CLPNSI16)
   2 Phosphatidylglycerol (14-methylpentadecanoyl, iso-C16) ⇌ cardiolipin (14-methyl-pentadecanoyl, iso-C16) + Glycerol  (cytosol)
   Genes: 393130.11.peg.8 or 393130.11.peg.2566

30. isoheptadecanoyl-cardiolipin synthase (CLPNSI17)
   2 Phosphatidylglycerol (15-methyl-hexadecanoyl, iso-C17) ⇌ cardiolipin (15-methyl-hexadecanoyl, iso-C17) + Glycerol  (cytosol)
   Genes: 393130.11.peg.8 or 393130.11.peg.2566

31. Glycerol dehydrogenase (GLYCDx), EC 1.1.1.6
   Glycerol + Nicotinamide adenine dinucleotide → glycerone + proton + Nicotinamide adenine dinucleotide - reduced  (cytosol)
   Genes: 393130.11.peg.1782

32. Glycerol Kinase (GLYK), EC 2.7.1.30
   ATP + Glycerol → ADP + Glycerol 3-phosphate + proton  (cytosol)
   Genes: 393130.11.peg.1585

33. glycerol-3-phosphate acyltransferase (C12:0) (G3PAT120), EC 2.3.1.15
   Dodecanoyl-ACP (n-C12:0ACP) + Glycerol 3-phosphate → 1-acyl-sn-glycerol 3-phosphate(2-) + acyl carrier protein  (cytosol)
   Genes: 393130.11.peg.1328 and (393130.11.peg.1856 or 393130.11.peg.1857)

34. 1-tetradecanoyl-sn-glycerol 3-phosphate O-acyltransferase (n-C12:0) (AGPAT120), EC 2.3.1.51
   1-acyl-sn-glycerol 3-phosphate(2-) + Dodecanoyl-ACP (n-C12:0ACP) → acyl carrier protein + 1,2-didodecanoyl-sn-glycerol 3-phosphate  (cytosol)
   Genes: 393130.11.peg.1694

35. CDP-diacylglycerol synthetase (n-C12:0) (DASYN120), EC 2.7.7.41
   CTP + proton + 1,2-didodecanoyl-sn-glycerol 3-phosphate → CDP-1,2-didodecanoylglycerol + Diphosphate  (cytosol)
   Genes: 393130.11.peg.1361

36. Phosphatidylglycerol synthase (n-C12:0) (PGSA120), EC 2.7.8.5
   CDP-1,2-didodecanoylglycerol + Glycerol 3-phosphate → CMP + proton + Phosphatidylglycerophosphate (didodecanoyl, n-C12:0)  (cytosol)
   Genes: 393130.11.peg.1440

37. Phosphatidylserine syntase (n-C12:0) (PSSA120), EC 2.7.8.8
   CDP-1,2-didodecanoylglycerol + L-serine → CMP + proton + phosphatidylserine (didodecanoyl, n-C12:0)  (cytosol)

38. Phosphatidylserine decarboxylase (n-C12:0) (PSD120), EC 4.1.1.65
   proton + phosphatidylserine (didodecanoyl, n-C12:0) → carbon dioxide + phosphatidylethanolamine (didodecanoyl, n-C12:0)  (cytosol)

39. Lysophospholipase L1 (2-acylglycerophosphotidate, n-C12:0) (LPLIPAL1A120)
   1-acyl-sn-glycerol 3-phosphate(2-) + Water → laurate + Glycerol 3-phosphate + proton  (cytosol)
   Genes: 393130.11.peg.1303

40. glycerol-3-phosphate acyltransferase (C14:0) (G3PAT140), EC 2.3.1.15
   Glycerol 3-phosphate + Myristoyl-ACP (n-C14:0ACP) → 1-tetradecanoyl-sn-glycerol 3-phosphate + acyl carrier protein  (cytosol)
   Genes: 393130.11.peg.1328 and (393130.11.peg.1856 or 393130.11.peg.1857)

41. 1-tetradecanoyl-sn-glycerol 3-phosphate O-acyltransferase (n-C14:0) (AGPAT140), EC 2.3.1.51
   1-tetradecanoyl-sn-glycerol 3-phosphate + Myristoyl-ACP (n-C14:0ACP) → acyl carrier protein + 1,2-ditetradecanoyl-sn-glycerol 3-phosphate  (cytosol)
   Genes: 393130.11.peg.1694

42. Lysophospholipase L1 (2-acylglycerophosphotidate, n-C14:0) (LPLIPAL1A140)
   1-tetradecanoyl-sn-glycerol 3-phosphate + Water → Glycerol 3-phosphate + proton + tetradecanoate (n-C14:0)  (cytosol)
   Genes: 393130.11.peg.1303

43. glycerol-3-phosphate acyltransferase (C14:1) (G3PAT141), EC 2.3.1.15
   Glycerol 3-phosphate + cis-tetradec-7-enoyl-[acyl-carrier protein] (n-C14:1) → 1-tetradec-7-enoyl-sn-glycerol 3-phosphate + acyl carrier protein  (cytosol)
   Genes: 393130.11.peg.1328 and (393130.11.peg.1856 or 393130.11.peg.1857)

44. 1-tetradec-7-enoyl-sn-glycerol 3-phosphate O-acyltransferase (n-C14:1) (AGPAT141), EC 2.3.1.51
   1-tetradec-7-enoyl-sn-glycerol 3-phosphate + cis-tetradec-7-enoyl-[acyl-carrier protein] (n-C14:1) → acyl carrier protein + 1,2-ditetradec-7-enoyl-sn-glycerol 3-phosphate  (cytosol)
   Genes: 393130.11.peg.1694

45. CDP-diacylglycerol synthetase (n-C14:1) (DASYN141), EC 2.7.7.41
   CTP + proton + 1,2-ditetradec-7-enoyl-sn-glycerol 3-phosphate → CDP-1,2-ditetradec-7-enoylglycerol + Diphosphate  (cytosol)
   Genes: 393130.11.peg.1361

46. Phosphatidylglycerol synthase (n-C14:1) (PGSA141)
   CDP-1,2-ditetradec-7-enoylglycerol + Glycerol 3-phosphate → CMP + proton + Phosphatidylglycerophosphate (ditetradec-7-enoyl, n-C14:1)  (cytosol)
   Genes: 393130.11.peg.1440

47. Lysophospholipase L1 (2-acylglycerophosphotidate, n-C14:1) (LPLIPAL1A141)
   1-tetradec-7-enoyl-sn-glycerol 3-phosphate + Water → Glycerol 3-phosphate + proton + tetradecenoate (n-C14:1)  (cytosol)
   Genes: 393130.11.peg.1303

48. glycerol-3-phosphate acyltransferase (C16:0) (G3PAT160), EC 2.3.1.15
   Glycerol 3-phosphate + Palmitoyl-ACP (n-C16:0ACP) → 1-hexadecanoyl-sn-glycerol 3-phosphate + acyl carrier protein  (cytosol)
   Genes: 393130.11.peg.1328 and (393130.11.peg.1856 or 393130.11.peg.1857)

49. palmitoyl-1-acylglycerol-3-phosphate O-acyltransferase (ACOAAGPAT160)
   1-hexadecanoyl-sn-glycerol 3-phosphate + Palmitoyl-CoA (n-C16:0CoA) → Coenzyme A + 1,2-dihexadecanoyl-sn-glycerol 3-phosphate  (cytosol)
   Genes: 393130.11.peg.1694

50. CDP-diacylglycerol synthetase (n-C16:0) (DASYN160), EC 2.7.7.41
   CTP + proton + 1,2-dihexadecanoyl-sn-glycerol 3-phosphate → CDP-1,2-dihexadecanoylglycerol + Diphosphate  (cytosol)
   Genes: 393130.11.peg.1361

51. Phosphatidylglycerol synthase (n-C16:0) (PGSA160), EC 2.7.8.5
   CDP-1,2-dihexadecanoylglycerol + Glycerol 3-phosphate → CMP + proton + Phosphatidylglycerophosphate (dihexadecanoyl, n-C16:0)  (cytosol)
   Genes: 393130.11.peg.1440

52. Phosphatidylserine syntase (n-C16:0) (PSSA160), EC 2.7.8.8
   CDP-1,2-dihexadecanoylglycerol + L-serine → CMP + proton + phosphatidylserine (dihexadecanoyl, n-C16:0)  (cytosol)

53. Phosphatidylserine decarboxylase (n-C16:0) (PSD160), EC 4.1.1.65
   proton + phosphatidylserine (dihexadecanoyl, n-C16:0) → carbon dioxide + phosphatidylethanolamine (dihexadecanoyl, n-C16:0)  (cytosol)

54. 1-hexadecanoyl-sn-glycerol 3-phosphate O-acyltransferase (n-C16:0) (AGPAT160), EC 2.3.1.51
   1-hexadecanoyl-sn-glycerol 3-phosphate + Palmitoyl-ACP (n-C16:0ACP) → acyl carrier protein + 1,2-dihexadecanoyl-sn-glycerol 3-phosphate  (cytosol)
   Genes: 393130.11.peg.1694

55. Lysophospholipase L1 (2-acylglycerophosphotidate, n-C16:0) (LPLIPAL1A160)
   1-hexadecanoyl-sn-glycerol 3-phosphate + Water → Glycerol 3-phosphate + proton + Hexadecanoate (n-C16:0)  (cytosol)
   Genes: 393130.11.peg.1303

56. glycerol-3-phosphate acyltransferase (C16:1) (G3PAT161), EC 2.3.1.15
   Glycerol 3-phosphate + cis-hexadec-9-enoyl-[acyl-carrier protein] (n-C16:1) → 1-hexadec-9-enoyl-sn-glycerol 3-phosphate + acyl carrier protein  (cytosol)
   Genes: 393130.11.peg.1328 and (393130.11.peg.1856 or 393130.11.peg.1857)

57. 1-hexadec-7-enoyl-sn-glycerol 3-phosphate O-acyltransferase (n-C16:1) (AGPAT161), EC 2.3.1.51
   1-hexadec-9-enoyl-sn-glycerol 3-phosphate + cis-hexadec-9-enoyl-[acyl-carrier protein] (n-C16:1) → acyl carrier protein + 1,2-dihexadec-9-enoyl-sn-glycerol 3-phosphate  (cytosol)
   Genes: 393130.11.peg.1694

58. CDP-diacylglycerol synthetase (n-C16:1) (DASYN161), EC 2.7.7.41
   CTP + proton + 1,2-dihexadec-9-enoyl-sn-glycerol 3-phosphate → CDP-1,2-dihexadec-9-enoylglycerol + Diphosphate  (cytosol)
   Genes: 393130.11.peg.1361

59. Phosphatidylglycerol synthase (n-C16:1) (PGSA161), EC 2.7.8.5
   CDP-1,2-dihexadec-9-enoylglycerol + Glycerol 3-phosphate → CMP + proton + Phosphatidylglycerophosphate (dihexadec-9-enoyl, n-C16:1)  (cytosol)
   Genes: 393130.11.peg.1440

60. Lysophospholipase L1 (2-acylglycerophosphotidate, n-C16:1) (LPLIPAL1A161)
   1-hexadec-9-enoyl-sn-glycerol 3-phosphate + Water → Glycerol 3-phosphate + proton + Hexadecenoate (n-C16:1)  (cytosol)
   Genes: 393130.11.peg.1303

61. glycerol-3-phosphate acyltransferase (C18:0) (G3PAT180), EC 2.3.1.15
   Glycerol 3-phosphate + Octadecanoyl-ACP (n-C18:0ACP) → 1-octadecanoyl-sn-glycerol 3-phosphate + acyl carrier protein  (cytosol)
   Genes: 393130.11.peg.1328 and (393130.11.peg.1856 or 393130.11.peg.1857)

62. 1-octadecanoyl-sn-glycerol 3-phosphate O-acyltransferase (n-C18:0) (AGPAT180), EC 2.3.1.51
   1-octadecanoyl-sn-glycerol 3-phosphate + Octadecanoyl-ACP (n-C18:0ACP) → acyl carrier protein + 1,2-dioctadecanoyl-sn-glycerol 3-phosphate  (cytosol)
   Genes: 393130.11.peg.1694

63. Phosphatidate phosphatase (n-C18:0) (PAPA180)
   Water + 1,2-dioctadecanoyl-sn-glycerol 3-phosphate → 1,2-Diacyl-sn-glycerol (dioctadecanoyl, n-C18:0) + hydrogenphosphate  (cytosol)

64. diacylglycerol kinase (n-C18:0) (DAGK180)
   1,2-Diacyl-sn-glycerol (dioctadecanoyl, n-C18:0) + ATP → ADP + proton + 1,2-dioctadecanoyl-sn-glycerol 3-phosphate  (cytosol)
   Genes: 393130.11.peg.1509

65. Lysophospholipase L1 (2-acylglycerophosphotidate, n-C18:0) (LPLIPAL1A180)
   1-octadecanoyl-sn-glycerol 3-phosphate + Water → Glycerol 3-phosphate + proton + octadecanoate (n-C18:0)  (cytosol)
   Genes: 393130.11.peg.1303

66. glycerol-3-phosphate acyltransferase (C18:1) (G3PAT181), EC 2.3.1.15
   Glycerol 3-phosphate + cis-octadec-11-enoyl-[acyl-carrier protein] (n-C18:1) → 1-octadec-11-enoyl-sn-glycerol 3-phosphate + acyl carrier protein  (cytosol)
   Genes: 393130.11.peg.1328 and (393130.11.peg.1856 or 393130.11.peg.1857)

67. 1-octadec-7-enoyl-sn-glycerol 3-phosphate O-acyltransferase (n-C18:1) (AGPAT181), EC 2.3.1.51
   1-octadec-11-enoyl-sn-glycerol 3-phosphate + cis-octadec-11-enoyl-[acyl-carrier protein] (n-C18:1) → acyl carrier protein + 1,2-dioctadec-11-enoyl-sn-glycerol 3-phosphate  (cytosol)
   Genes: 393130.11.peg.1694

68. CDP-diacylglycerol synthetase (n-C18:1) (DASYN181), EC 2.7.7.41
   CTP + proton + 1,2-dioctadec-11-enoyl-sn-glycerol 3-phosphate → CDP-1,2-dioctadec-11-enoylglycerol + Diphosphate  (cytosol)
   Genes: 393130.11.peg.1361

69. Phosphatidylglycerol synthase (n-C18:1) (PGSA181), EC 2.7.8.5
   CDP-1,2-dioctadec-11-enoylglycerol + Glycerol 3-phosphate → CMP + proton + Phosphatidylglycerophosphate (dioctadec-11-enoyl, n-C18:1)  (cytosol)
   Genes: 393130.11.peg.1440

70. Lysophospholipase L1 (2-acylglycerophosphotidate, n-C18:1) (LPLIPAL1A181)
   1-octadec-11-enoyl-sn-glycerol 3-phosphate + Water → Glycerol 3-phosphate + proton + octadecenoate (n-C18:1)  (cytosol)
   Genes: 393130.11.peg.1303

71. anteisopentadecanoyl-glycerol-3-phosphate O-acyltransferase (G3PATAI15)
   fa4coa,Anteiso-C15:0 CoA Anteisopentadecanoyl-CoA + Glycerol 3-phosphate + proton → 1-anteisopentadecanoyl-sn-glycerol 3-phosphate (12-methyl-tetradecanoyl, anteiso-C15) + Coenzyme A  (cytosol)
   Genes: 393130.11.peg.1328 and (393130.11.peg.1856 or 393130.11.peg.1857)

72. anteisopentadecanoyl-1-acylglycerol-3-phosphate O-acyltransferase (ACOAAGPATAI15)
   1-anteisopentadecanoyl-sn-glycerol 3-phosphate (12-methyl-tetradecanoyl, anteiso-C15) + fa4coa,Anteiso-C15:0 CoA Anteisopentadecanoyl-CoA → Coenzyme A + proton + 1,2-dianteisopentadecanoyl-sn-glycerol 3-phosphate (12-methyl-tetradecanoyl, anteiso-C15)  (cytosol)
   Genes: 393130.11.peg.1694

73. anteisopentadecanoyl-phosphatidate cytidylyltransferase (DASYNAI15)
   CTP + proton + 1,2-dianteisopentadecanoyl-sn-glycerol 3-phosphate (12-methyl-tetradecanoyl, anteiso-C15) → CDP-1,2-dianteisopentadecanoylglycerol (12-methyl-tetradecanoyl, anteiso-C15) + Diphosphate  (cytosol)
   Genes: 393130.11.peg.1361

74. anteisopentadecanoyl-CDPdiacylglycerolsn-glycerol-3-phosphate 3-phosphatidyltransferase (PGSAAI15)
   CDP-1,2-dianteisopentadecanoylglycerol (12-methyl-tetradecanoyl, anteiso-C15) + Glycerol 3-phosphate → CMP + proton + Phosphatidylglycerophosphate (12-methyl-tetradecanoyl, anteiso-C15)  (cytosol)
   Genes: 393130.11.peg.1440

75. anteisoheptadecanoyl-glycerol-3-phosphate O-acyltransferase (G3PATAI17)
   fa12coa,Anteiso-C17:0 CoA Anteisoheptadecanoyl-CoA + Glycerol 3-phosphate → 1-anteisoheptadecanoyl-sn-glycerol 3-phosphate (14-methyl-hexadecanoyl, anteiso-C17) + Coenzyme A  (cytosol)
   Genes: 393130.11.peg.1328 and (393130.11.peg.1856 or 393130.11.peg.1857)

76. anteisoheptadecanoyl-1-acylglycerol-3-phosphate O-acyltransferase (ACOAAGPATAI17)
   1-anteisoheptadecanoyl-sn-glycerol 3-phosphate (14-methyl-hexadecanoyl, anteiso-C17) + fa12coa,Anteiso-C17:0 CoA Anteisoheptadecanoyl-CoA → Coenzyme A + 1,2-dianteisoheptadecanoyl-sn-glycerol 3-phosphate (14-methyl-hexadecanoyl, anteiso-C17)  (cytosol)
   Genes: 393130.11.peg.1694

77. anteisoheptadecanoyl-phosphatidate cytidylyltransferase (DASYNAI17)
   CTP + proton + 1,2-dianteisoheptadecanoyl-sn-glycerol 3-phosphate (14-methyl-hexadecanoyl, anteiso-C17) → CDP-1,2-dianteisoheptadecanoylglycerol (14-methyl-hexadecanoyl, anteiso-C17) + Diphosphate  (cytosol)
   Genes: 393130.11.peg.1361

78. anteisoheptadecanoyl-CDPdiacylglycerolsn-glycerol-3-phosphate 3-phosphatidyltransferase (PGSAAI17)
   CDP-1,2-dianteisoheptadecanoylglycerol (14-methyl-hexadecanoyl, anteiso-C17) + Glycerol 3-phosphate → CMP + proton + Phosphatidylglycerophosphate (14-methyl-hexadecanoyl, anteiso-C17)  (cytosol)
   Genes: 393130.11.peg.1440

79. anteisoheptadecanoyl-Phosphatidylglycerophosphate phosphohydrolase (PGPPAI17)
   Water + Phosphatidylglycerophosphate (14-methyl-hexadecanoyl, anteiso-C17) → Phosphatidylglycerol (14-methyl-hexadecanoyl, anteiso-C17) + hydrogenphosphate  (cytosol)

80. anteisoheptadecanoyl-CDPdiacylglycerol-serine O-phosphatidyltransferase (PSSAAI17)
   CDP-1,2-dianteisoheptadecanoylglycerol (14-methyl-hexadecanoyl, anteiso-C17) + L-serine → CMP + proton + Phosphatidylserine (14-methyl-hexadecanoyl, anteiso-C17)  (cytosol)

81. anteisoheptadecanoyl-phosphatidylserine decarboxylase (PSDAI17)
   proton + Phosphatidylserine (14-methyl-hexadecanoyl, anteiso-C17) → carbon dioxide + Phosphatidylethanolamine (14-methyl-hexadecanoyl, anteiso-C17)  (cytosol)

82. anteisoheptadecanoyl-phosphatidic acid phosphatase (PAAI17P)
   Water + 1,2-dianteisoheptadecanoyl-sn-glycerol 3-phosphate (14-methyl-hexadecanoyl, anteiso-C17) → 1,2-Dianteisoheptadecanoyl-sn-glycerol + hydrogenphosphate  (cytosol)

83. anteisoheptadecanoyl-UDP-glucosyltransferase (monoglucosyl) (AIHDUDPMG)
   1,2-Dianteisoheptadecanoyl-sn-glycerol + UDPglucose ⇌ proton + Monoglucosyl-1,2 dianteisoheptadecanoylglycerol + UDP  (cytosol)

84. anteisoheptadecanoyl-UDP-glucosyltransferase (diglucosyl) (AIHDUPDG)
   Monoglucosyl-1,2 dianteisoheptadecanoylglycerol + UDPglucose ⇌ Diglucosyl-1,2 dianteisoheptadecanoylglycerol + proton + UDP  (cytosol)